Alanine, aspartate and glutamate metabolism in Metamycoplasma hominis ATCC 27545
Subsystem of 1267000.5 (emmamglass/PATHGENN), a genome-scale metabolic model of Metamycoplasma hominis ATCC 27545. It holds 4 reactions and 2 genes.
The model file names no subsystems; reactions are grouped by the subsystem or pathway that their identifiers have in BiGG, VMH, KEGG or MetaCyc, so a group may be only a fragment of its pathway.
The model names genes by KEGG entries, such as mho:MHO_3650. These are probably homologs, not this organism's own genes.

1. L-Aspartate:ammonia ligase (AMP-forming), EC 6.3.1.1, 6.3.5.4
   ATP + NH3 + L-Aspartate → L-Asparagine + PPi + AMP + 2 H+  (cytosol)
   Genes: mho:MHO_3650

2. GLUN, EC 3.5.1.2, 3.5.1.38, 6.3.5.4
   H2O + L-Glutamine → NH3 + L-Glutamate  (cytosol)
   Genes: haxi:HAALTHF_04080n

3. L-glutamate:NAD+ oxidoreductase (transaminating), EC 1.4.1.14
   2 L-Glutamate + NAD → 2-Oxoglutarate + L-Glutamine + NADH + H+  (cytosol)

4. L-Aspartate:2-oxoglutarate aminotransferase, EC 2.6.1.1
   L-Aspartate + 2-Oxoglutarate → L-Glutamate + Oxaloacetate  (cytosol)

Genes: mho:MHO_3650, haxi:HAALTHF_04080n